One subsystem of 1101_or_mb1_mdr_rdr_dp_mb2_lib_bz_fix (JorgeAEP/JorgeEspejel_MasterThesis), a genome-scale metabolic model of an organism or community that the file does not name: 6 reactions and 1 gene.
The model file names no subsystems; reactions are grouped by the subsystem or pathway that their identifiers have in BiGG, VMH, KEGG or MetaCyc, so a group may be only a fragment of its pathway.

1. NADH hydratase
   H2O + NADH => (R)-NADHX  (cytosol)
   Genes: none (spontaneous)

2. NADHX epimerase
   Adenosine 5'-(3-{5-[(2S)-5-carbamoyl-2-hydroxy-3,4-dihydropyridin-1-yl]-5-deoxy-?-D-ribofuranosyl} dihydrogen diphosphate) <=> (R)-NADHX  (cytosol)
   Genes: HAOEBK_03804

3. NADHX dehydratase
   ADP + Adenosine 5'-(3-{5-[(2S)-5-carbamoyl-2-hydroxy-3,4-dihydropyridin-1-yl]-5-deoxy-?-D-ribofuranosyl} dihydrogen diphosphate) => AMP + H+ + NADH + Phosphate  (cytosol)
   Genes: HAOEBK_03804

4. NADPH hydratase
   H2O + NADPH => (R)-NADPHX  (cytosol)
   Genes: none (spontaneous)

5. NADPHX epimerase
   (R)-NADPHX <=> (S)-NADPHX  (cytosol)
   Genes: HAOEBK_03804

6. NADPHX dehydratase
   ADP + (S)-NADPHX => AMP + H+ + NADPH + Phosphate  (cytosol)
   Genes: HAOEBK_03804

Subsystem: Metabolite Repair